SRR9275499.asm1 (Gibbons-Lab/2021_microbiome_course_data): Alternate Carbon Metabolism
Organism: an organism or community that the file does not name
104 reactions and 77 genes.
The model file names no subsystems; reactions are grouped by the subsystem or pathway that their identifiers have in BiGG, VMH, KEGG or MetaCyc, so a group may be only a fragment of its pathway.

1. S-Propane-1,2-diol facilitated transport (12PPDt)
   (S)-Propane-1,2-diol [extracellular space] <-> (S)-Propane-1,2-diol [cytosol]
   Genes: k141_41_131

2. Lacaldehyde reductase (S-propane-1,2-diol forming) (LCARS), EC 1.1.1.77
   H+ + L-Lactaldehyde + NADH <-> (S)-Propane-1,2-diol + NAD+  (cytosol)
   Genes: k141_87_43 or k141_97_149 or k141_98_283

3. 2-dehydro-3-deoxy-D-arabinonate Aldolase (2DDARAA)
   2-dehydro-3-deoxy-D-arabinonate <-> Glycolaldehyde + Pyruvate  (cytosol)
   Genes: k141_59_25

4. 2-dehydro-D-gluconate reductase (NADH) (2DGLCNRx)
   2-Dehydro-D-gluconate + H+ + NADH -> D-Gluconate + NAD+  (cytosol)
   Genes: k141_98_92

5. 5-keto-D-gluconate 5-reductase (5DKGR)
   D-Gluconate + NAD+ <-> 5-Dehydro-D-gluconate + H+ + NADH  (cytosol)
   Genes: k141_96_31

6. 5-dehydro-D-gluconate reductase (5DGLCNR), EC 1.1.1.69
   5-Dehydro-D-gluconate + H+ + NADPH -> D-Gluconate + NADP+  (cytosol)
   Genes: k141_96_31

7. Gluconokinase (GNK), EC 2.7.1.12
   ATP + D-Gluconate -> 6-Phospho-D-gluconate + ADP + H+  (cytosol)
   Genes: k141_26_13 or k141_77_9

8. Phosphogluconate phosphatase (GNP)
   6-Phospho-D-gluconate + H2O -> D-Gluconate + Phosphate  (cytosol)
   Genes: k141_76_42

9. L-idonate 5-dehydrogenase (IDOND), EC 1.1.1.264, 1.1.1.366
   5-Dehydro-D-gluconate + H+ + NADH <-> L-Idonate + NAD+  (cytosol)

10. 2-dehydro-D-gluconate reductase (NADPH) (2DGLCNRy), EC 1.1.1.215
   2-Dehydro-D-gluconate + H+ + NADPH -> D-Gluconate + NADP+  (cytosol)
   Genes: k141_98_92

11. N-Acetylneuraminate lyase (ACNML), EC 4.1.3.3
   N-Acetylneuraminate -> N-Acetyl-D-mannosamine + Pyruvate  (cytosol)
   Genes: k141_59_25

12. N-acetyl-D-mannosamine kinase (AMANK), EC 2.7.1.60
   N-Acetyl-D-mannosamine + ATP -> N-Acetyl-D-mannosamine 6-phosphate + ADP + H+  (cytosol)
   Genes: k141_98_237 or k141_98_266

13. N-acetylmannosamine 6-phosphate epimerase (AMANAPEr), EC 5.1.3.9
   N-Acetyl-D-mannosamine 6-phosphate <-> N-Acetyl-D-glucosamine 6-phosphate  (cytosol)

14. N-acetylglucosamine-6-phosphate deacetylase (AGDC), EC 3.5.1.25
   N-Acetyl-D-glucosamine 6-phosphate + H2O -> Acetate + D-Glucosamine 6-phosphate  (cytosol)
   Genes: k141_60_95 or k141_65_6

15. Glucosamine-6-phosphate deaminase (G6PDA), EC 3.5.99.6
   D-Glucosamine 6-phosphate + H2O -> D-Fructose 6-phosphate + Ammonium  (cytosol)
   Genes: k141_60_96

16. D-fructose 6-phosphate phosphatase (F6PP)
   D-Fructose 6-phosphate + H2O -> D-Fructose + Phosphate  (cytosol)
   Genes: k141_66_16 or k141_97_66

17. Hexokinase (D-fructose:ATP) (HEX7), EC 2.7.1.1, 2.7.1.4
   ATP + D-Fructose -> ADP + D-Fructose 6-phosphate + H+  (cytosol)
   Genes: k141_60_100 or k141_60_9 or k141_60_98 or k141_98_264

18. Mannose-6-phosphate isomerase (MAN6PI), EC 5.3.1.8
   D-Mannose 6-phosphate <-> D-Fructose 6-phosphate  (cytosol)
   Genes: k141_66_161 or k141_66_18

19. Sorbitol-6-phosphate dehydrogenase (SBTPD), EC 1.1.1.140
   NAD+ + D-Sorbitol 6-phosphate <-> D-Fructose 6-phosphate + H+ + NADH  (cytosol)

20. Xylose isomerase (XYLI2), EC 5.3.1.5
   D-Glucose <-> D-Fructose  (cytosol)
   Genes: k141_98_252

21. Adenosine hydrolase (ADNUC), EC 3.2.2.1, 3.2.2.7, 3.2.2.8
   Adenosine + H2O -> Adenine + D-Ribose  (cytosol)
   Genes: k141_41_25 or k141_98_30

22. Ribokinase (RBK), EC 2.7.1.15
   ATP + D-Ribose -> ADP + H+ + Alpha-D-Ribose 5-phosphate  (cytosol)
   Genes: k141_60_9

23. Phosphopentomutase (PPM), EC 5.4.2.2, 5.4.2.7
   Alpha-D-Ribose 1-phosphate <-> Alpha-D-Ribose 5-phosphate  (cytosol)
   Genes: k141_44_1 or k141_59_19

24. Ribose 5-phosphate phosphatase (R5PP)
   H2O + Alpha-D-Ribose 5-phosphate -> Phosphate + D-Ribose  (cytosol)
   Genes: k141_66_16 or k141_97_66

25. Alcohol dehydrogenase (methanol) (ALCD1), EC 1.1.1.244
   Methanol + NAD+ <-> Formaldehyde + H+ + NADH  (cytosol)
   Genes: k141_87_43 or k141_98_283

26. Alcohol dehydrogenase (butanol) (ALCD4), EC 1.1.1.-
   Butanol + NAD+ <-> Butanal + H+ + NADH  (cytosol)
   Genes: k141_87_47 or k141_98_283

27. Aldehyde dehydrogenase (butanal, NAD) (ALDD4)
   Butanal + H2O + NAD+ -> Butyrate (n-C4:0) + 2 H+ + NADH  (cytosol)
   Genes: k141_97_149

28. Aldehyde dehydrogenase (phenylacetaldehyde, NAD) (ALDD19xr), EC 1.2.1.39, 1.2.1.5
   H2O + NAD+ + Phenylacetaldehyde <-> 2 H+ + NADH + Phenylacetic acid  (cytosol)
   Genes: k141_97_149

29. L-arabinose isomerase (ARAI), EC 5.3.1.4, 5.3.1.5
   L-Arabinose <-> L-Ribulose  (cytosol)
   Genes: k141_26_15

30. L-ribulokinase (L-ribulose) (RBK_L1), EC 2.7.1.16
   ATP + L-Ribulose -> ADP + H+ + L-Ribulose 5-phosphate  (cytosol)
   Genes: k141_26_13 or k141_60_140

31. L-ribulose-phosphate 4-epimerase (RBP4E), EC 5.1.3.4
   L-Ribulose 5-phosphate <-> D-Xylulose 5-phosphate  (cytosol)
   Genes: k141_26_14 or k141_4_14

32. L-ascorbate 6-phosphate lactonase (ASCBPL), EC 3.1.1.-
   L-ascorbate-6-phosphate + H2O -> 3-keto-L-gulonate-6-phosphate + H+  (cytosol)

33. 3-keto-L-gulonate 6-phosphate decarboxylase (KG6PDC), EC 4.1.1.85
   3-keto-L-gulonate-6-phosphate + H+ -> CO2 + L-Xylulose 5-phosphate  (cytosol)

34. L-xylulose 5-phosphate 3-epimerase (X5PL3E), EC 5.-.-.-, 5.1.3.22
   L-Xylulose 5-phosphate -> L-Ribulose 5-phosphate  (cytosol)

35. 6-phospho-beta-glucosidase (BGLA1)
   6-Phospho-beta-D-glucosyl-(1,4)-D-glucose + H2O -> D-Glucose 6-phosphate + D-Glucose  (cytosol)

36. Phosphoglucomutase (PGMT), EC 5.4.2.2, 5.4.2.5, 5.4.2.8
   D-Glucose 1-phosphate <-> D-Glucose 6-phosphate  (cytosol)
   Genes: k141_44_1 or k141_59_19 or k141_76_42

37. 3,5-cyclic-nucleotide phosphodiesterase (CDGUNPD)
   Cyclic diguanosine monophosphate + H2O -> 5-Phosphoguanylyl(3->5)guanosine + H+  (cytosol)
   Genes: k141_98_126

38. Cytidine hydrolase (CYTDH), EC 3.2.2.3, 3.2.2.8
   Cytidine + H2O -> Cytosine + D-Ribose  (cytosol)
   Genes: k141_98_30

39. Diacetylchitobiose-6-phosphate hydrolase (DC6PH)
   Diacetylchitobiose-6-phosphate + H2O -> N-Acetyl-D-glucosamine 6-phosphate + N-Acetyl-D-glucosamine  (cytosol)

40. 2,5-diketo-D-gluconate reductase (DKGLCNR1)
   2,5-diketo-D-gluconate + H+ + NADPH -> 2-Dehydro-L-gulonate + NADP+  (cytosol)
   Genes: k141_60_141 or k141_89_5 or k141_98_257

41. 2-dehydro-L-gulonate reductase (NADH) (2DGULRx)
   2-Dehydro-L-gulonate + H+ + NADH -> L-Idonate + NAD+  (cytosol)
   Genes: k141_98_92

42. 2-dehydro-L-gulonate reductase (NADPH) (2DGULRy)
   2-Dehydro-L-gulonate + H+ + NADPH -> L-Idonate + NADP+  (cytosol)
   Genes: k141_98_92

43. 2,5-diketo-D-gluconate reductase (NADH) (DKGLCNR2x)
   2,5-diketo-D-gluconate + H+ + NADH -> 5-Dehydro-D-gluconate + NAD+  (cytosol)
   Genes: k141_98_92

44. 2,5-diketo-D-gluconate reductase (NADPH) (DKGLCNR2y), EC 1.1.1.215
   2,5-diketo-D-gluconate + H+ + NADPH -> 5-Dehydro-D-gluconate + NADP+  (cytosol)
   Genes: k141_98_92

45. Deoxyribokinase (DRBK), EC 2.7.1.15
   ATP + Deoxyribose -> 2-Deoxy-D-ribose 5-phosphate + ADP + H+  (cytosol)
   Genes: k141_60_9

46. Deoxyribose-phosphate aldolase (DRPA), EC 4.1.2.4
   2-Deoxy-D-ribose 5-phosphate -> Acetaldehyde + Glyceraldehyde 3-phosphate  (cytosol)

47. Aldehyde dehydrogenase (acetaldehyde, NAD) (ALDD2x), EC 1.2.1.3, 1.2.1.5
   Acetaldehyde + H2O + NAD+ -> Acetate + 2 H+ + NADH  (cytosol)
   Genes: k141_97_149

48. Aldehyde dehydrogenase (acetaldehyde, NADP) (ALDD2y), EC 1.2.1.-, 1.2.1.4, 1.2.1.5
   Acetaldehyde + H2O + NADP+ -> Acetate + 2 H+ + NADPH  (cytosol)
   Genes: k141_97_149

49. Glyceraldehyde-3-phosphate phosphatase (GAPP)
   Glyceraldehyde 3-phosphate + H2O -> D-Glyceraldehyde + Phosphate  (cytosol)
   Genes: k141_97_66

50. Alcohol dehydrogenase (glycerol) (ALCD19), EC 1.1.1.21, 1.1.1.72
   D-Glyceraldehyde + H+ + NADH <-> Glycerol + NAD+  (cytosol)
   Genes: k141_87_43 or k141_87_47 or k141_97_114 or k141_98_283

51. Glycerol kinase (GLYK), EC 2.7.1.30
   ATP + Glycerol -> ADP + Glycerol 3-phosphate + H+  (cytosol)
   Genes: k141_60_140

52. Glycerol-3-phosphate dehydrogenase (NADP) (G3PD2), EC 1.1.1.94
   Glycerol 3-phosphate + NADP+ <-> Dihydroxyacetone phosphate + H+ + NADPH  (cytosol)
   Genes: k141_41_62

53. Alkaline phosphatase (ALKP), EC 3.1.3.1, 3.1.3.2
   Dihydroxyacetone phosphate + H2O -> Dihydroxyacetone + Phosphate  (cytosol)
   Genes: k141_98_151

54. Dihydroxyacetone phosphotransferase (DHAPT), EC 2.7.1.121
   Dihydroxyacetone + Phosphoenolpyruvate -> Dihydroxyacetone phosphate + Pyruvate  (cytosol)
   Genes: k141_41_132 or (k141_41_132 and k141_41_133)

55. L-fuculose 1-phosphate aldolase (FCLPA), EC 4.1.2.17
   L-Fuculose 1-phosphate <-> Dihydroxyacetone phosphate + L-Lactaldehyde  (cytosol)
   Genes: k141_26_14

56. Lactaldehyde dehydrogenase (LCADi), EC 1.2.1.22
   H2O + L-Lactaldehyde + NAD+ -> 2 H+ + L-Lactate + NADH  (cytosol)
   Genes: k141_97_149

57. D-fructose 1-phosphate phosphatase (F1PP)
   D-Fructose 1-phosphate + H2O -> D-Fructose + Phosphate  (cytosol)
   Genes: k141_66_16 or k141_97_66

58. Beta-fructofuranosidase (FFSD), EC 3.2.1.26
   H2O + Sucrose 6-phosphate -> D-Fructose + D-Glucose 6-phosphate  (cytosol)
   Genes: k141_98_27

59. A-galactosidase (melibiose) (GALS3), EC 3.2.1.22
   H2O + Melibiose -> D-Galactose + D-Glucose  (cytosol)
   Genes: k141_65_47

60. Galactokinase (GALKr), EC 2.7.1.6
   ATP + D-Galactose <-> ADP + Alpha-D-Galactose 1-phosphate + H+  (cytosol)
   Genes: k141_53_29

61. UDPglucose--hexose-1-phosphate uridylyltransferase (UGLT), EC 2.7.7.12
   Alpha-D-Galactose 1-phosphate + UDPglucose <-> D-Glucose 1-phosphate + UDPgalactose  (cytosol)
   Genes: k141_53_28

62. Maltodextrin phosphorylase (maltopentaose) (MLTP1), EC 2.4.1.1
   Maltopentaose + Phosphate <-> D-Glucose 1-phosphate + Maltotetraose  (cytosol)
   Genes: k141_21_35

63. Maltodextrin phosphorylase (maltohexaose) (MLTP2), EC 2.4.1.1
   Maltohexaose + Phosphate <-> D-Glucose 1-phosphate + Maltopentaose  (cytosol)
   Genes: k141_21_35

64. Maltodextrin phosphorylase (maltoheptaose) (MLTP3), EC 2.4.1.1
   Maltoheptaose + Phosphate <-> D-Glucose 1-phosphate + Maltohexaose  (cytosol)
   Genes: k141_21_35

65. Amylomaltase (maltohexaose) (AMALT4), EC 2.4.1.25
   Maltose + Maltohexaose -> D-Glucose + Maltoheptaose  (cytosol)
   Genes: k141_76_26 or k141_87_35

66. Maltodextrin glucosidase (maltoheptaose) (MLTG5), EC 3.2.1.20
   H2O + Maltoheptaose -> D-Glucose + Maltohexaose  (cytosol)
   Genes: k141_54_9 or k141_65_62

67. Maltodextrin glucosidase (maltohexaose) (MLTG4), EC 3.2.1.20
   H2O + Maltohexaose -> D-Glucose + Maltopentaose  (cytosol)
   Genes: k141_54_9 or k141_65_62

68. Amylomaltase (maltopentaose) (AMALT3), EC 2.4.1.25
   Maltose + Maltopentaose -> D-Glucose + Maltohexaose  (cytosol)
   Genes: k141_76_26 or k141_87_35

69. Maltodextrin glucosidase (maltopentaose) (MLTG3), EC 3.2.1.20, 3.2.1.74
   H2O + Maltopentaose -> D-Glucose + Maltotetraose  (cytosol)
   Genes: k141_54_9 or k141_65_62

70. Amylomaltase (maltotetraose) (AMALT2), EC 2.4.1.25
   Maltose + Maltotetraose -> D-Glucose + Maltopentaose  (cytosol)
   Genes: k141_76_26 or k141_87_35

71. Maltodextrin glucosidase (maltotetraose) (MLTG2)
   H2O + Maltotetraose -> D-Glucose + Maltotriose  (cytosol)
   Genes: k141_54_9 or k141_65_62

72. Amylomaltase (maltotriose) (AMALT1), EC 2.4.1.25
   Maltose + Maltotriose -> D-Glucose + Maltotetraose  (cytosol)
   Genes: k141_76_26 or k141_87_35

73. Maltodextrin glucosidase (maltotriose) (MLTG1), EC 3.2.1.20
   H2O + Maltotriose -> D-Glucose + Maltose  (cytosol)
   Genes: k141_54_9 or k141_65_62 or k141_98_71

74. Maltose trehalose isomerase (MTI), EC 5.4.99.16
   Trehalose <-> Maltose  (cytosol)
   Genes: k141_65_60 or k141_65_62

75. UDPglucose 4-epimerase (UDPG4E), EC 5.1.3.2
   UDPglucose <-> UDPgalactose  (cytosol)
   Genes: k141_39_3 or k141_44_14 or k141_53_2 or k141_98_285

76. Gamma-glutamyl-gamma-aminobutyric acid hydrolase (GGGABAH), EC 3.5.1.94
   Gamma-glutamyl-gamma aminobutyric acid + H2O -> 4-Aminobutanoate + L-Glutamate  (cytosol)
   Genes: k141_26_16

77. Gamma glutamyl putrescine synthase (GGPTRCS), EC 6.3.1.11
   ATP + L-Glutamate + Putrescine -> ADP + Gamma-glutamyl-putrescine + H+ + Phosphate  (cytosol)
   Genes: k141_60_131

78. Gamma glutamyl putrescine oxidase (GGPTRCO)
   Gamma-glutamyl-putrescine + H2O + O2 -> Gamma-glutamyl-gamma-butyraldehyde + Hydrogen peroxide + Ammonium  (cytosol)

79. Galactitol-1-phosphate dehydrogenase (GLTPD), EC 1.1.1.251
   Galactitol 1-phosphate + NAD+ <-> H+ + NADH + D-Tagatose 6-phosphate  (cytosol)
   Genes: k141_87_39 or k141_97_114

80. 3-hydroxyadipyl-CoA dehydrogenase (NAD+) (HADPCOADH3), EC 1.1.1.157, 1.1.1.35
   (3S)-3-Hydroxyadipyl-CoA + NAD+ <-> H+ + NADH + 3-Oxoadipyl-CoA  (cytosol)
   Genes: k141_98_70

81. Hydroxypyruvate reductase (NADH) (HPYRRx), EC 1.1.1.26, 1.1.1.29, 1.1.1.81
   H+ + Hydroxypyruvate + NADH -> (R)-Glycerate + NAD+  (cytosol)
   Genes: k141_60_120 or k141_60_125 or k141_87_32 or k141_98_92

82. Hydroxypyruvate reductase (NADPH) (HPYRRy), EC 1.1.1.79, 1.1.1.81
   H+ + Hydroxypyruvate + NADPH -> (R)-Glycerate + NADP+  (cytosol)
   Genes: k141_60_120 or k141_98_92

83. Acetyl-CoA:hexanoate-CoA transferase (HXCT), EC 2.8.3.8
   Acetyl-CoA + Hexanoate (n-C6:0) -> Acetate + Hexanoyl-CoA (n-C6:0CoA)  (cytosol)

84. B-galactosidase (LACZ), EC 3.2.1.108, 3.2.1.23
   H2O + Lactose -> D-Galactose + D-Glucose  (cytosol)
   Genes: k141_14_40 or k141_97_194 or k141_98_178

85. B-galactosidase (LACZpp), EC 3.2.1.108, 3.2.1.23
   H2O + Lactose -> D-Galactose + D-Glucose  (periplasm)
   Genes: k141_98_189

86. Malate decarboxylating oxidoreductase (decarboxylating) (MALDDH), EC 1.1.1.83
   D-Malate + NAD+ -> CO2 + NADH + Pyruvate  (cytosol)
   Genes: k141_53_21

87. 3-Methylbutanoyl-CoA:(acceptor) 2,3-oxidoreductase (MBCOAi), EC 1.3.8.4, 1.3.8.7, 1.3.99.10
   FAD + Isovaleryl-CoA <-> 3-Methylbut-2-enoyl-CoA + FADH2  (cytosol)

88. 2-methylcitrate dehydratase (MCITD), EC 4.2.1.79
   2-Methylcitrate -> Cis-2-Methylaconitate + H2O  (cytosol)

89. 2-methylisocitrate dehydratase (MICITDr), EC 4.2.1.99
   Cis-2-Methylaconitate + H2O <-> Methylisocitrate  (cytosol)
   Genes: k141_60_44

90. Methylmalonyl-CoA decarboxylase (MMCD), EC 4.1.1.41, 4.1.1.9
   H+ + (S)-Methylmalonyl-CoA -> CO2 + Propanoyl-CoA  (cytosol)
   Genes: k141_90_7

91. Phosphate acetyltransferase (PTA2), EC 2.3.1.222, 2.3.1.8
   Phosphate + Propanoyl-CoA -> CoA + Propanoyl phosphate  (cytosol)
   Genes: k141_14_46

92. Propionate kinase (PPAKr), EC 2.7.2.15
   ADP + Propanoyl phosphate <-> ATP + Propionate (n-C3:0)  (cytosol)
   Genes: k141_14_45

93. 2-Oxobutanoate formate lyase (OBTFL), EC 2.3.1.54
   2-Oxobutanoate + CoA -> Formate + Propanoyl-CoA  (cytosol)
   Genes: k141_54_58 or (k141_54_57 and k141_54_58)

94. Phosphoglycolate phosphatase (PGLYCP), EC 3.1.3.18
   2-Phosphoglycolate + H2O -> Glycolate + Phosphate  (cytosol)
   Genes: k141_76_42 or k141_97_66

95. Phosphomannomutase (PMANM), EC 5.4.2.8
   D-Mannose 1-phosphate <-> D-Mannose 6-phosphate  (cytosol)
   Genes: k141_44_1 or k141_59_19 or k141_66_161

96. Mannose 6-phosphate phosphatase (MN6PP)
   H2O + D-Mannose 6-phosphate -> D-Mannose + Phosphate  (cytosol)
   Genes: k141_66_16 or k141_97_66

97. Hexokinase (D-mannose:ATP) (HEX4), EC 2.7.1.1, 2.7.1.7
   ATP + D-Mannose -> ADP + H+ + D-Mannose 6-phosphate  (cytosol)
   Genes: k141_60_98 or k141_98_266

98. Propane-1,2-diol:NADP+ 1-oxidoreductase (PPDOy), EC 1.1.1
   H+ + D-Lactaldehyde + NADPH -> (R)-Propane-1,2-diol + NADP+  (cytosol)
   Genes: k141_60_141

99. Ribulose-5-Phosphate Phosphatase (RU5PP)
   H2O + D-Ribulose 5-phosphate -> Phosphate + D-Ribulose  (cytosol)
   Genes: k141_97_66

100. Sucrose hydrolyzing enzyme (SUCR), EC 2.4.1.10, 2.4.1.4, 2.4.1.9, 3.2.1.10, 3.2.1.20, 3.2.1.26, 3.2.1.48
   H2O + Sucrose -> D-Fructose + D-Glucose  (cytosol)
   Genes: k141_65_5 or k141_65_62 or k141_98_27

101. Trehalose-6-phosphate hydrolase (TRE6PH), EC 3.2.1.122, 3.2.1.93
   H2O + Alpha,alpha'-Trehalose 6-phosphate -> D-Glucose 6-phosphate + D-Glucose  (cytosol)
   Genes: k141_65_62

102. Uridine hydrolase (URIH), EC 3.2.2.3
   H2O + Uridine -> D-Ribose + Uracil  (cytosol)
   Genes: k141_98_30

103. Xylose isomerase (XYLI1), EC 5.3.1.5
   D-Xylose <-> D-Xylulose  (cytosol)
   Genes: k141_98_252

104. Xylulokinase (XYLK), EC 2.7.1.17
   ATP + D-Xylulose -> ADP + H+ + D-Xylulose 5-phosphate  (cytosol)
   Genes: k141_26_13 or k141_60_140 or k141_98_238